EMBL GEMs Slackia piriformis YIT 12062: Oxidative Phosphorylation
Organism: Slackia piriformis YIT 12062
9 reactions and 8 genes.
The model file names no subsystems; reactions are grouped by the subsystem or pathway that their identifiers have in BiGG, VMH, KEGG or MetaCyc, so a group may be only a fragment of its pathway.

1. Calcium transport via ABC system (CA2abc), EC 3.6.3.8
   ATP [cytosol] + H2O [cytosol] + Calcium [extracellular space] -> ADP [cytosol] + Calcium [cytosol] + H+ [cytosol] + Phosphate [cytosol]
   Genes: HMPREF9451_RS05775 [WP_009139362_1]

2. Cytochrome oxidase bo3 (ubiquinol-8: 4 protons) (periplasm) (CYTBO3_4pp)
   4 H+ [cytosol] + 0.5 O2 [cytosol] + Ubiquinol-8 [cytosol] -> H2O [cytosol] + Ubiquinone-8 [cytosol] + 4 H+ [periplasm]

3. Formate dehydrogenase (quinone-8: 2 protons) (FDH2), EC 1.2.2.1
   Formate [cytosol] + 3 H+ [cytosol] + Ubiquinone-8 [cytosol] -> CO2 [cytosol] + Ubiquinol-8 [cytosol] + 2 H+ [extracellular space]
   Genes: HMPREF9451_RS08585 [WP_009139902_1]

4. D-lactate dehydrogenase (LDH_D2)
   D-Lactate + Ubiquinone-8 -> Pyruvate + Ubiquinol-8  (cytosol)

5. Succinate dehydrogenase (irreversible) (SUCDi)
   Ubiquinone-8 + Succinate -> Fumarate + Ubiquinol-8  (cytosol)

6. Trimethylamine N-oxide reductase (demethylmenaquinol 8) (TMAOR2e)
   2-Demethylmenaquinol 8 [cytosol] + H+ [extracellular space] + Trimethylamine N-oxide [extracellular space] -> 2-Demethylmenaquinone 8 [cytosol] + H2O [extracellular space] + Trimethylamine [extracellular space]

7. Thioredoxin reductase (NADPH) (TRDR), EC 1.8.1.9
   H+ + NADPH + Oxidized thioredoxin -> NADP+ + Reduced thioredoxin  (cytosol)
   Genes: HMPREF9451_RS02815 [WP_009138788_1] or HMPREF9451_RS04365 [WP_009139091_1] or WP_083851869.1 or (HMPREF9451_RS04365 [WP_009139091_1] and trxA [WP_009139092_1]) or (HMPREF9451_RS04365 [WP_009139091_1] and WP_083851869.1)

8. Crotonobetainyl-CoA: carnitine CoA transferase (CRNCBCT), EC 2.8.3.21
   L-Carnitine + Crotonobetainyl-CoA <-> L-Carnitinyl-CoA + Crotonobetaine  (cytosol)
   Genes: caiB [WP_009139255_1]

9. Carnityl-CoA dehydratse (CRNCDH), EC 4.2.1.149
   L-Carnitinyl-CoA <-> Crotonobetainyl-CoA + H2O  (cytosol)
   Genes: HMPREF9451_RS05190 [WP_009139251_1]